Metabolic pathways - Blastococcus saxobsidens (part 7 of 8)
KEGG pathway bsd01100
Organism: Blastococcus saxobsidens (Prokaryotes > Bacteria > Actinomycetota > Blastococcus)
The steps and any description are KEGG's general ones. This genome's genes are matched to them by orthology.

Further reactions:
- Uroporphyrinogen I <=> Coproporphyrinogen I. Uroporphyrinogen I <=> Coproporphyrinogen I + 4 CO2 (R04972, EC 4.1.1.37). Catalysed by uroporphyrinogen decarboxylase: hemE.
- Protoporphyrin <=> Magnesium protoporphyrin. ATP + Protoporphyrin + Magnesium cation + H2O <=> ADP + Orthophosphate + Magnesium protoporphyrin + 2 H+ (R03877, EC 6.6.1.1). Catalysed by magnesium chelatase subunit D: BLASA_1256; magnesium chelatase subunit I: BLASA_0796.
- Heme <=> Heme O. Heme + H2O + trans,trans-Farnesyl diphosphate <=> Heme O + Diphosphate (R07411, EC 2.5.1.141). Catalysed by heme o synthase: ctaB (BLASA_3225).
- Heme O <=> Heme A. Heme O + H2O + 2 Acceptor <=> Heme A + 2 Reduced acceptor (R07412, EC 1.17.99.9). Catalysed by heme a synthase: BLASA_3223.
- Hydroxyproline <=> L-1-Pyrroline-3-hydroxy-5-carboxylate. Hydroxyproline + NAD+ <=> L-1-Pyrroline-3-hydroxy-5-carboxylate + NADH + H+ (R03291, EC 1.5.1.2). Catalysed by pyrroline-5-carboxylate reductase: proC.
- Hydroxyproline <=> L-1-Pyrroline-3-hydroxy-5-carboxylate. Hydroxyproline + NADP+ <=> L-1-Pyrroline-3-hydroxy-5-carboxylate + NADPH + H+ (R03293, EC 1.5.1.2). Catalysed by pyrroline-5-carboxylate reductase: proC.
- alpha-D-Ribose 1-phosphate <=> D-Ribose 5-phosphate (R01057, EC 5.4.2.2). Catalysed by phosphoglucomutase: pgm.
- UMP <=> UTP. UTP + H2O <=> UMP + Diphosphate (R00662, EC 3.6.1.-). Catalysed by nucleoside triphosphate pyrophosphatase: BLASA_4151.
- UMP <=> Uridine. UMP + H2O <=> Uridine + Orthophosphate (R00963, EC 3.1.3.5). Catalysed by 5'-nucleotidase: BLASA_3867; 5'-nucleotidase: nagD.
- UMP <=> Uracil. UMP + Diphosphate <=> Uracil + 5-Phospho-alpha-D-ribose 1-diphosphate (R00966, EC 2.4.2.9). Catalysed by uracil phosphoribosyltransferase: upp (BLASA_4182); pyrimidine operon attenuation protein / uracil phosphoribosyltransferase: pyrR (BLASA_2359).
- Riboflavin <=> FMN. FMN + H2O <=> Riboflavin + Orthophosphate (R00548, EC 3.1.3.2). Catalysed by tartrate-resistant acid phosphatase type 5: BLASA_1735.
- Thiamin diphosphate <=> Thiamin monophosphate. Thiamin diphosphate + H2O <=> Thiamin monophosphate + Orthophosphate (R00615, EC 3.6.1.-). Catalysed by ribosome biogenesis GTPase / thiamine phosphate phosphatase: rsgA.
- Thiamin diphosphate <=> Thiamin triphosphate. Thiamin diphosphate + ADP <=> Thiamin triphosphate + AMP (R11319, EC 2.7.4.3). Catalysed by adenylate kinase: adk.
- Inositol 1-phosphate <=> myo-Inositol. Inositol 1-phosphate + H2O <=> myo-Inositol + Orthophosphate (R01185, EC 3.1.3.25). Catalysed by myo-inositol-1(or 4)-monophosphatase: suhB2.
- myo-Inositol <=> 2,4,6/3,5-Pentahydroxycyclohexanone. myo-Inositol + NAD+ <=> 2,4,6/3,5-Pentahydroxycyclohexanone + NADH + H+ (R01183, EC 1.1.1.18). Catalysed by myo-inositol 2-dehydrogenase / D-chiro-inositol 1-dehydrogenase: BLASA_0309, BLASA_2891, BLASA_4577.
- 1-Phosphatidyl-D-myo-inositol <=> Phosphatidyl-myo-inositol monomannoside. GDP-D-mannose + 1-Phosphatidyl-D-myo-inositol <=> GDP + Phosphatidyl-myo-inositol monomannoside (R12038, EC 2.4.1.345). Catalysed by phosphatidyl-myo-inositol alpha-mannosyltransferase: pimA (BLASA_2318).
- Triacylated phosphatidyl-myo-inositol monomannoside <=> Triacylated phosphatidyl-myo-inositol dimannoside. GDP-D-mannose + Triacylated phosphatidyl-myo-inositol monomannoside <=> GDP + Triacylated phosphatidyl-myo-inositol dimannoside (R12041, EC 2.4.1.346). Catalysed by phosphatidyl-myo-inositol dimannoside synthase: BLASA_2122.
- Phosphatidyl-myo-inositol monomannoside <=> Phosphatidyl-myo-inositol dimannoside. GDP-D-mannose + Phosphatidyl-myo-inositol monomannoside <=> GDP + Phosphatidyl-myo-inositol dimannoside (R12040, EC 2.4.1.346). Catalysed by phosphatidyl-myo-inositol dimannoside synthase: BLASA_2122.
- 3,4-Dihydroxybenzoate <=> 4-Carboxy-2-hydroxymuconate semialdehyde. 3,4-Dihydroxybenzoate + Oxygen <=> 4-Carboxy-2-hydroxymuconate semialdehyde (R01632, EC 1.13.11.8). Catalysed by protocatechuate 4,5-dioxygenase, alpha chain: ligA (BLASA_2598); protocatechuate 4,5-dioxygenase, beta chain: ligB (BLASA_2599).
- 4-Hydroxybenzoate <=> 3,4-Dihydroxybenzoate. 4-Hydroxybenzoate + Oxygen + NADPH + H+ <=> 3,4-Dihydroxybenzoate + NADP+ + H2O (R01298, EC 1.14.13.2). Catalysed by p-hydroxybenzoate 3-monooxygenase: pobA (BLASA_3000).
- 2-Polyprenyl-6-methoxy-1,4-benzoquinone <=> 2-Polyprenyl-3-methyl-6-methoxy-1,4-benzoquinone. 2-Polyprenyl-6-methoxy-1,4-benzoquinone + S-Adenosyl-L-methionine <=> 2-Polyprenyl-3-methyl-6-methoxy-1,4-benzoquinone + S-Adenosyl-L-homocysteine (R08774). Catalysed by demethylmenaquinone methyltransferase / 2-methoxy-6-polyprenyl-1,4-benzoquinol methylase: ubiE.
- L-Homocysteine <=> L-Methionine. S-Methyl-L-methionine + L-Homocysteine <=> 2 L-Methionine (R11063, EC 2.1.1.10). Catalysed by homocysteine S-methyltransferase: mmuM (BLASA_2413).
- meso-2,6-Diaminoheptanedioate <=> UDP-N-acetylmuramoyl-L-alanyl-gamma-D-glutamyl-meso-2,6-diaminopimelate. ATP + UDP-N-acetylmuramoyl-L-alanyl-D-glutamate + meso-2,6-Diaminoheptanedioate <=> ADP + Orthophosphate + UDP-N-acetylmuramoyl-L-alanyl-gamma-D-glutamyl-meso-2,6-diaminopimelate (R02788, EC 6.3.2.13). Catalysed by UDP-N-acetylmuramoyl-L-alanyl-D-glutamate--2,6-diaminopimelate ligase: murE (BLASA_2215).
- UDP-N-acetylmuramoyl-L-alanyl-gamma-D-glutamyl-meso-2,6-diaminopimelate <=> UDP-N-acetylmuramoyl-L-alanyl-D-glutamyl-6-carboxy-L-lysyl-D-alanyl-D-alanine. ATP + UDP-N-acetylmuramoyl-L-alanyl-gamma-D-glutamyl-meso-2,6-diaminopimelate + D-Alanyl-D-alanine <=> ADP + Orthophosphate + UDP-N-acetylmuramoyl-L-alanyl-D-glutamyl-6-carboxy-L-lysyl-D-alanyl-D-alanine (R04617, EC 6.3.2.10). Catalysed by UDP-N-acetylmuramoyl-tripeptide--D-alanyl-D-alanine ligase: murF (BLASA_2216).
- UDP-N-acetylmuramoyl-L-alanyl-D-glutamyl-6-carboxy-L-lysyl-D-alanyl-D-alanine <=> Undecaprenyl-diphospho-N-acetylmuramoyl-L-alanyl-D-glutamyl-meso-2,6-diaminopimeloyl-D-alanyl-D-alanine. UDP-N-acetylmuramoyl-L-alanyl-D-glutamyl-6-carboxy-L-lysyl-D-alanyl-D-alanine + di-trans,poly-cis-Undecaprenyl phosphate <=> UMP + Undecaprenyl-diphospho-N-acetylmuramoyl-L-alanyl-D-glutamyl-meso-2,6-diaminopimeloyl-D-alanyl-D-alanine (R05630, EC 2.7.8.13). Catalysed by phospho-N-acetylmuramoyl-pentapeptide-transferase: mraY (BLASA_2217).
- Undecaprenyl-diphospho-N-acetylmuramoyl-L-alanyl-D-glutamyl-meso-2,6-diaminopimeloyl-D-alanyl-D-alanine <=> Undecaprenyl-diphospho-N-acetylmuramoyl-(N-acetylglucosamine)-L-alanyl-D-glutamyl-meso-2,6-diaminopimeloyl-D-alanyl-D-alanine. Undecaprenyl-diphospho-N-acetylmuramoyl-L-alanyl-D-glutamyl-meso-2,6-diaminopimeloyl-D-alanyl-D-alanine + UDP-N-acetyl-alpha-D-glucosamine <=> Undecaprenyl-diphospho-N-acetylmuramoyl-(N-acetylglucosamine)-L-alanyl-D-glutamyl-meso-2,6-diaminopimeloyl-D-alanyl-D-alanine + UDP (R05032, EC 2.4.1.227). Catalysed by UDP-N-acetylglucosamine--N-acetylmuramyl-(pentapeptide) pyrophosphoryl-undecaprenol N-acetylglucosamine transferase: murG (BLASA_2220).
- Sucrose <=> D-Glucose + D-Fructose. Sucrose + H2O <=> D-Fructose + D-Glucose (R00801, EC 3.2.1.10, 3.2.1.20). Catalysed by oligo-1,6-glucosidase: malL; alpha-glucosidase: aglA (BLASA_1324), BLASA_2245, aglA2 (BLASA_2875), Putative glycosyl hydrolase (BLASA_4994).
- alpha,alpha-Trehalose <=> D-Glucose. alpha,alpha-Trehalose + Orthophosphate <=> D-Glucose + beta-D-Glucose 1-phosphate (R02727, EC 2.4.1.64). Catalysed by alpha,alpha-trehalose phosphorylase: BLASA_2631.
- UDP-glucose <=> alpha,alpha'-Trehalose 6-phosphate. UDP-glucose + alpha-D-Glucose 6-phosphate <=> UDP + alpha,alpha'-Trehalose 6-phosphate (R02737, EC 2.4.1.15). Catalysed by trehalose 6-phosphate synthase: otsA (BLASA_4976).
- alpha,alpha'-Trehalose 6-phosphate <=> alpha,alpha-Trehalose. alpha,alpha'-Trehalose 6-phosphate + H2O <=> alpha,alpha-Trehalose + Orthophosphate (R02778, EC 3.1.3.12). Catalysed by trehalose 6-phosphate phosphatase: BLASA_4975.
- D-Glucuronolactone <=> D-Glucarate. D-Glucuronolactone + NAD+ + 2 H2O <=> D-Glucarate + NADH + H+ (R02957, EC 1.2.1.3). Catalysed by aldehyde dehydrogenase (NAD+): ald2.
- D-Glucarate <=> 5-Dehydro-4-deoxy-D-glucarate. D-Glucarate <=> 5-Dehydro-4-deoxy-D-glucarate + H2O (R02752, EC 4.2.1.40). Catalysed by glucarate dehydratase: gudD (BLASA_1680), BLASA_1697.
- 5-Dehydro-4-deoxy-D-glucarate <=> 2,5-Dioxopentanoate. 5-Dehydro-4-deoxy-D-glucarate <=> 2,5-Dioxopentanoate + H2O + CO2 (R02279, EC 4.2.1.41). Catalysed by 5-dehydro-4-deoxyglucarate dehydratase: kdgD (BLASA_1679).
- 2,5-Dioxopentanoate <=> 2-Oxoglutarate. 2,5-Dioxopentanoate + NAD+ + H2O <=> 2-Oxoglutarate + NADH + H+ (R11768, EC 1.2.1.-). Catalysed by alpha-ketoglutaric semialdehyde dehydrogenase: BLASA_1397.
- D-Glucarate <=> 2-Dehydro-3-deoxy-D-glucarate. D-Glucarate <=> 2-Dehydro-3-deoxy-D-glucarate + H2O (R08056, EC 4.2.1.40). Catalysed by glucarate dehydratase: gudD, BLASA_1697.
- O-Succinyl-L-homoserine <=> 2-Oxobutanoate. O-Succinyl-L-homoserine + H2O <=> 2-Oxobutanoate + Succinate + Ammonia (R00999, EC 2.5.1.48). Catalysed by cystathionine gamma-synthase: metB.
- O-Succinyl-L-homoserine <=> L-Homocysteine. O-Succinyl-L-homoserine + Hydrogen sulfide <=> L-Homocysteine + Succinate (R01288, EC 2.5.1.48). Catalysed by cystathionine gamma-synthase: metB.
- Indole-3-acetaldehyde <=> Indole-3-acetate. Indole-3-acetaldehyde + NAD+ + H2O <=> Indole-3-acetate + NADH + H+ (R02678, EC 1.2.1.3). Catalysed by aldehyde dehydrogenase (NAD+): ald2.
- (Indol-3-yl)acetamide <=> Indole-3-acetate. (Indol-3-yl)acetamide + H2O <=> Indole-3-acetate + Ammonia (R03096, EC 3.5.1.4). Catalysed by amidase: amiB, nylA, fmdA, amiB2, BLASA_4557, BLASA_4950.
- Phenylacetyl-CoA <=> Phenylacetic acid. Phenylacetyl-CoA + H2O <=> Phenylacetic acid + CoA (R09840, EC 3.1.2.-). Catalysed by acyl-CoA thioesterase: paaI (BLASA_1043).
- 3-Oxoadipyl-CoA <=> 3-Oxoadipate. Succinyl-CoA + 3-Oxoadipate <=> Succinate + 3-Oxoadipyl-CoA (R02990, EC 2.8.3.6). Catalysed by 3-oxoadipate CoA-transferase, alpha subunit: scoA (BLASA_0443); 3-oxoadipate CoA-transferase, beta subunit: scoB (BLASA_0444).
- 3-Oxoadipate <=> 2-Maleylacetate. 3-Oxoadipate + NAD+ <=> 2-Maleylacetate + NADH + H+ (R02988, EC 1.3.1.32). Catalysed by maleylacetate reductase: BLASA_2519.
- 3-Oxoadipate <=> 2-Maleylacetate. 3-Oxoadipate + NADP+ <=> 2-Maleylacetate + NADPH + H+ (R02989, EC 1.3.1.32). Catalysed by maleylacetate reductase: BLASA_2519.
- L-Formylkynurenine <=> Formylanthranilate. L-Formylkynurenine + H2O <=> Formylanthranilate + L-Alanine (R03936, EC 3.7.1.3). Catalysed by kynureninase: BLASA_2811.
- Anthranilate <=> L-Kynurenine. L-Kynurenine + H2O <=> Anthranilate + L-Alanine (R00987, EC 3.7.1.3). Catalysed by kynureninase: BLASA_2811.
- 3-Hydroxyanthranilate <=> Cinnavalininate. 2 3-Hydroxyanthranilate + 4 Oxygen <=> Cinnavalininate + 2 Superoxide + 2 Hydrogen peroxide + 2 H+ (R02670, EC 1.11.1.6). Catalysed by catalase: katA.
- Nicotinate D-ribonucleotide <=> Nicotinate. Nicotinate D-ribonucleotide + Diphosphate + ADP + Orthophosphate <=> Nicotinate + 5-Phospho-alpha-D-ribose 1-diphosphate + ATP + H2O + H+ (R01724, EC 6.3.4.21). Catalysed by nicotinate phosphoribosyltransferase: pncB (BLASA_1162).
- Nicotinate <=> Nicotinamide. Nicotinamide + H2O <=> Nicotinate + Ammonia (R01268, EC 3.5.1.19). Catalysed by nicotinamidase/pyrazinamidase: pncA (BLASA_1161).
- Nicotinate D-ribonucleotide <=> Deamino-NAD+. Deamino-NAD+ + H2O <=> AMP + Nicotinate D-ribonucleotide (R03004, EC 3.6.1.22). Catalysed by NAD+ diphosphatase: nudC (BLASA_4053).
- Nicotinate D-ribonucleotide <=> Nicotinate D-ribonucleoside. Nicotinate D-ribonucleotide + H2O <=> Nicotinate D-ribonucleoside + Orthophosphate (R03346, EC 3.1.3.5). Catalysed by 5'-nucleotidase: BLASA_3867; 5'-nucleotidase: nagD.
- Nicotinate D-ribonucleoside <=> Nicotinate. Nicotinate D-ribonucleoside + Orthophosphate <=> Nicotinate + alpha-D-Ribose 1-phosphate + H+ (R02295, EC 2.4.2.1). Catalysed by purine-nucleoside phosphorylase: punA.
- NAD+ <=> NADP+. ATP + NAD+ <=> ADP + NADP+ (R00104, EC 2.7.1.23). Catalysed by NAD+ kinase: ppnK (BLASA_2481).
- NAD+ <=> Nicotinamide. NAD+ + Histone N6-acetyl-L-lysine + H2O <=> Nicotinamide + Histone-L-lysine + O-Acetyl-ADP-ribose + H+ (R10633, EC 2.3.1.286). Catalysed by NAD-dependent protein deacetylase/lipoamidase: npdA2 (BLASA_3195).
- NAD+ <=> Nicotinamide. NAD+ + Protein N6-acetyl-L-lysine + H2O <=> Nicotinamide + Protein lysine + O-Acetyl-ADP-ribose + H+ (R10634, EC 2.3.1.286). Catalysed by NAD-dependent protein deacetylase/lipoamidase: npdA2.
- NAD+ <=> NADP+. NADPH + NAD+ + H+ <=> NADP+ + NADH + H+ (R13176, EC 7.1.1.1). Catalysed by proton-translocating NAD(P)+ transhydrogenase subunit alpha: pntA (BLASA_3006); proton-translocating NAD(P)+ transhydrogenase subunit beta: pntB (BLASA_3007).
- dGDP <=> dGTP. dGTP + Pyruvate <=> dGDP + Phosphoenolpyruvate (R01858, EC 2.7.1.40). Catalysed by pyruvate kinase: pyk.
- dGDP <=> dGMP. ATP + dGMP <=> ADP + dGDP (R02090, EC 2.7.4.8). Catalysed by guanylate kinase: gmk.
- dCDP <=> dCMP. ATP + dCMP <=> ADP + dCDP (R01665, EC 2.7.4.25). Catalysed by CMP/dCMP kinase: cmk.
- Links Enzyme N6-(lipoyl)lysine + 4-Methyl-2-oxopentanoate and [Dihydrolipoyllysine-residue (2-methylpropanoyl)transferase] S-(3-methylbutanoyl)dihydrolipoyllysine. 4-Methyl-2-oxopentanoate + Enzyme N6-(lipoyl)lysine <=> [Dihydrolipoyllysine-residue (2-methylpropanoyl)transferase] S-(3-methylbutanoyl)dihydrolipoyllysine + CO2 (R01702, EC 1.2.4.4). Catalysed by 2-oxoisovalerate dehydrogenase E1 component subunit alpha: pdhA; 2-oxoisovalerate dehydrogenase E1 component subunit beta: pdhB; 2-oxoisovalerate dehydrogenase E1 component: BLASA_1451.
- GDP-mannose <=> GDP-D-mannuronate. GDP-mannose + H2O + 2 NAD+ <=> GDP-D-mannuronate + 2 NADH + 2 H+ (R00880, EC 1.1.1.132). Catalysed by GDP-mannose 6-dehydrogenase: algD (BLASA_0423).
- L-Alanine <=> Pyruvate. L-Alanine + NAD+ + H2O <=> Pyruvate + Ammonia + NADH + H+ (R00396, EC 1.4.1.1). Catalysed by alanine dehydrogenase: ald (BLASA_2493).
- L-Alanine <=> D-Alanine (R00401, EC 5.1.1.1). Catalysed by alanine racemase: alr (BLASA_4252).
- Formate <=> CO2. Formate + NAD+ <=> H+ + CO2 + NADH (R00519, EC 1.17.1.9). Catalysed by formate dehydrogenase major subunit: fdn (BLASA_0318), fdnG (BLASA_0319), fdnG2 (BLASA_3040), fdnG3 (BLASA_3041); formate dehydrogenase iron-sulfur subunit: fdnH (BLASA_0322), fdnH2 (BLASA_3039).
- L-Citrulline <=> L-Arginine. L-Arginine + H2O <=> L-Citrulline + Ammonia (R00552, EC 3.5.3.6). Catalysed by arginine deiminase: arcA (BLASA_0227).
- 4-Guanidinobutanamide <=> 4-Guanidinobutanoate. 4-Guanidinobutanamide + H2O <=> 4-Guanidinobutanoate + Ammonia (R03180, EC 3.5.1.4). Catalysed by amidase: amiB, nylA, fmdA, amiB2, BLASA_4557, BLASA_4950.
- Indole <=> L-Tryptophan. L-Serine + Indole <=> L-Tryptophan + H2O (R00674, EC 4.2.1.20). Catalysed by tryptophan synthase alpha chain: trpA; tryptophan synthase beta chain: trpB.
- Pyridoxal phosphate <=> Pyridoxamine phosphate. Pyridoxamine phosphate + H2O + Oxygen <=> Pyridoxal phosphate + Ammonia + Hydrogen peroxide (R00277, EC 1.4.3.5). Catalysed by pyridoxamine 5'-phosphate oxidase: pdxH.
- Pyridoxamine phosphate <=> Pyridoxamine. ATP + Pyridoxamine <=> ADP + Pyridoxamine phosphate (R02493, EC 2.7.1.35). Catalysed by pyridoxine kinase: pdxY.
- D-Glucono-1,5-lactone <=> beta-D-Glucose. beta-D-Glucose + NAD+ <=> D-Glucono-1,5-lactone + NADH + H+ (R01520, EC 1.1.1.47). Catalysed by glucose 1-dehydrogenase: fabG5 (BLASA_3426).
- D-Glucono-1,5-lactone <=> beta-D-Glucose. beta-D-Glucose + NADP+ <=> D-Glucono-1,5-lactone + NADPH + H+ (R01521, EC 1.1.1.47). Catalysed by glucose 1-dehydrogenase: fabG5.
- D-Gluconic acid <=> 6-Phospho-D-gluconate. ATP + D-Gluconic acid <=> ADP + 6-Phospho-D-gluconate (R01737, EC 2.7.1.12). Catalysed by gluconokinase: BLASA_3026.
- Thiamine <=> 5-(2-Hydroxyethyl)-4-methylthiazole + 4-Amino-5-hydroxymethyl-2-methylpyrimidine. Thiamine + H2O <=> 4-Amino-5-hydroxymethyl-2-methylpyrimidine + 5-(2-Hydroxyethyl)-4-methylthiazole + H+ (R02133, EC 3.5.99.2). Catalysed by thiaminase (transcriptional activator TenA): tenA (BLASA_0104), BLASA_4996.
- N-Formyl-4-amino-5-aminomethyl-2-methylpyrimidine <=> 4-Amino-5-aminomethyl-2-methylpyrimidine. N-Formyl-4-amino-5-aminomethyl-2-methylpyrimidine + H2O <=> 4-Amino-5-aminomethyl-2-methylpyrimidine + Formate (R11313, EC 3.5.1.-). Catalysed by formylaminopyrimidine deformylase / aminopyrimidine aminohydrolase: BLASA_0103.
- 4-Amino-5-aminomethyl-2-methylpyrimidine <=> 4-Amino-5-hydroxymethyl-2-methylpyrimidine. 4-Amino-5-aminomethyl-2-methylpyrimidine + H2O <=> 4-Amino-5-hydroxymethyl-2-methylpyrimidine + Ammonia (R09993, EC 3.5.99.2, 3.5.99.-). Catalysed by thiaminase (transcriptional activator TenA): tenA, BLASA_4996; formylaminopyrimidine deformylase / aminopyrimidine aminohydrolase: BLASA_0103.
- 3-Hydroxy-9,10-secoandrosta-1,3,5(10)-triene-9,17-dione <=> 3,4-Dihydroxy-9,10-secoandrosta-1,3,5(10)-triene-9,17-dione. 3-Hydroxy-9,10-secoandrosta-1,3,5(10)-triene-9,17-dione + Reduced FMN + Oxygen <=> 3,4-Dihydroxy-9,10-secoandrosta-1,3,5(10)-triene-9,17-dione + FMN + H2O (R09819, EC 1.14.14.12). Catalysed by 3-hydroxy-9,10-secoandrosta-1,3,5(10)-triene-9,17-dione monooxygenase reductase component: BLASA_4990.
- 5-Methylbarbiturate <=> 3-Oxo-3-ureidoisobutyrate. 5-Methylbarbiturate + H2O <=> 3-Oxo-3-ureidoisobutyrate (R10777, EC 3.5.2.1). Catalysed by barbiturase: bar, BLASA_4559.
- Thymine <=> Thymidine. Thymidine + Orthophosphate <=> Thymine + 2-Deoxy-D-ribose 1-phosphate (R01570, EC 2.4.2.4). Catalysed by thymidine phosphorylase: deoA (BLASA_4193).
- Thymidine <=> dTMP. ATP + Thymidine <=> ADP + dTMP (R01567, EC 2.7.1.21). Catalysed by thymidine kinase: tdk (BLASA_2646).
- dTTP <=> dTMP. dTTP + H2O <=> dTMP + Diphosphate (R11323, EC 3.6.1.-). Catalysed by nucleoside triphosphate pyrophosphatase: BLASA_4151.
- Thymidine <=> dTMP. dTMP + H2O <=> Thymidine + Orthophosphate (R01569, EC 3.1.3.5). Catalysed by 5'-nucleotidase: BLASA_3867; 5'-nucleotidase: nagD.
- Pimeloyl-CoA <=> 6-Carboxyhex-2-enoyl-CoA. Pimeloyl-CoA + NAD+ <=> 6-Carboxyhex-2-enoyl-CoA + NADH + H+ (R05311, EC 1.3.1.62). Catalysed by pimeloyl-CoA dehydrogenase large subunit: Putative acyl-CoA dehydrogenase (BLASA_3002); pimeloyl-CoA dehydrogenase small subunit: Putative acyl-CoA dehydrogenase (BLASA_3003).
- 3-Hydroxypimeloyl-CoA <=> 3-Oxopimeloyl-CoA. 3-Hydroxypimeloyl-CoA + NAD+ <=> 3-Oxopimeloyl-CoA + NADH + H+ (R05305, EC 1.1.1.35). Catalysed by 3-hydroxyacyl-CoA dehydrogenase / enoyl-CoA hydratase / 3-hydroxybutyryl-CoA epimerase: fadJ.
- 3-Oxopimeloyl-CoA <=> Glutaryl-CoA. 3-Oxopimeloyl-CoA + CoA <=> Glutaryl-CoA + Acetyl-CoA (R05586, EC 2.3.1.16). Catalysed by acetyl-CoA acyltransferase: BLASA_0032.
- Biotin <=> Biotinyl-5'-AMP. ATP + Biotin <=> Diphosphate + Biotinyl-5'-AMP (R01074, EC 6.3.4.15). Catalysed by BirA family transcriptional regulator, biotin operon repressor / biotin---[acetyl-CoA-carboxylase] ligase: birA (BLASA_4148).
- Biotinyl-5'-AMP <=> Holo-[carboxylase]. Biotinyl-5'-AMP + Apo-[carboxylase] <=> AMP + Holo-[carboxylase] (R05145, EC 6.3.4.15). Catalysed by BirA family transcriptional regulator, biotin operon repressor / biotin---[acetyl-CoA-carboxylase] ligase: birA.
- HCO3- <=> CO2. HCO3- + H+ <=> CO2 + H2O (R10092, EC 4.2.1.1). Catalysed by carbonic anhydrase: can (BLASA_4259).
- ADP-glucose <=> alpha-Maltose 1-phosphate. ADP-glucose + D-Glucose 1-phosphate <=> ADP + alpha-Maltose 1-phosphate (R11530, EC 2.4.1.342). Catalysed by alpha-maltose-1-phosphate synthase: BLASA_0969.
- alpha-Maltose 1-phosphate <=> Amylose. alpha-Maltose 1-phosphate + Amylose(n) <=> Orthophosphate + Amylose(n+2) (R09994, EC 2.4.99.16). Catalysed by starch synthase (maltosyl-transferring): BLASA_3882.
- Starch <=> Dextrin. Starch <=> Dextrin + Maltose (R02112, EC 3.2.1.1). Catalysed by maltose alpha-D-glucosyltransferase / alpha-amylase: treS2 (BLASA_3883), treS3 (BLASA_4995).
- Maltodextrin <=> Maltose. Maltodextrin + H2O <=> Maltose (R11262, EC 3.2.1.1). Catalysed by maltose alpha-D-glucosyltransferase / alpha-amylase: treS2, treS3.
- Maltose <=> D-Glucose. Maltose + H2O <=> 2 D-Glucose (R00028, EC 3.2.1.20). Catalysed by alpha-glucosidase: aglA, BLASA_2245, aglA2, Putative glycosyl hydrolase.
- Maltose <=> alpha,alpha-Trehalose (R01557, EC 5.4.99.16). Catalysed by maltose alpha-D-glucosyltransferase / alpha-amylase: treS2, treS3.
- Maltose <=> D-Glucose. Amylose + n D-Glucose <=> n Maltose (R05196, EC 2.4.1.25). Catalysed by 4-alpha-glucanotransferase: BLASA_2396.
- Maltose <=> alpha-Maltose 1-phosphate. ATP + Maltose <=> ADP + alpha-Maltose 1-phosphate (R09945, EC 2.7.1.175). Catalysed by maltokinase: BLASA_3884.
- S-Adenosyl-L-homocysteine <=> S-Inosyl-L-homocysteine. S-Adenosyl-L-homocysteine + H2O <=> S-Inosyl-L-homocysteine + Ammonia (R00193, EC 3.5.4.28). Catalysed by 5-methylthioadenosine/S-adenosylhomocysteine deaminase: mtaD.
- 4a-Hydroxytetrahydrobiopterin <=> Dihydrobiopterin. 4a-Hydroxytetrahydrobiopterin <=> Dihydrobiopterin + H2O (R04734, EC 4.2.1.96). Catalysed by 4a-hydroxytetrahydrobiopterin dehydratase: BLASA_0928.
- Tetrahydrobiopterin <=> 7,8-Dihydrobiopterin. Tetrahydrobiopterin + NADP+ <=> 7,8-Dihydrobiopterin + NADPH + H+ (R11765, EC 1.5.1.3). Catalysed by dihydrofolate reductase: folA.
- L-Ornithine <=> L-Proline. L-Ornithine <=> L-Proline + Ammonia (R00671, EC 4.3.1.12). Catalysed by ornithine cyclodeaminase: arcB (BLASA_2548).
- Tyramine <=> 4-Hydroxyphenylacetaldehyde. Tyramine + H2O + Oxygen <=> 4-Hydroxyphenylacetaldehyde + Ammonia + Hydrogen peroxide (R02382, EC 1.4.3.21). Catalysed by primary-amine oxidase: BLASA_3513.
- 1,3-Diaminopropane <=> 3-Aminopropanal. 1,3-Diaminopropane + Oxygen + H2O <=> 3-Aminopropanal + Ammonia + Hydrogen peroxide (R03139, EC 1.4.3.21). Catalysed by primary-amine oxidase: BLASA_3513.
- Sphinganine 1-phosphate <=> Ethanolamine phosphate. Sphinganine 1-phosphate <=> Ethanolamine phosphate + Hexadecanal (R02464, EC 4.1.2.27). Catalysed by sphinganine-1-phosphate aldolase: BLASA_3988.
- Reduced FMN <=> FMN. Reduced FMN + NADP+ <=> FMN + NADPH + H+ (R05706, EC 1.5.1.38). Catalysed by FMN reductase: BLASA_3022.
- Molybdoenzyme molybdenum cofactor <=> Guanylyl molybdenum cofactor. Molybdoenzyme molybdenum cofactor + GTP <=> Guanylyl molybdenum cofactor + Diphosphate (R11581, EC 2.7.7.77). Catalysed by molybdenum cofactor guanylyltransferase: BLASA_4265.
- Dopamine <=> 3,4-Dihydroxyphenylacetaldehyde. Dopamine + H2O + Oxygen <=> 3,4-Dihydroxyphenylacetaldehyde + Ammonia + Hydrogen peroxide (R04300, EC 1.4.3.21). Catalysed by primary-amine oxidase: BLASA_3513.
- 5-Oxoproline <=> L-Glutamate. ATP + 5-Oxoproline + 2 H2O <=> ADP + Orthophosphate + L-Glutamate (R00251, EC 3.5.2.9). Catalysed by 5-oxoprolinase (ATP-hydrolysing) subunit A: BLASA_0962.
- Propanoate <=> Propanoyl-CoA. ATP + Propanoate + CoA <=> ADP + Orthophosphate + Propanoyl-CoA (R00920, EC 6.2.1.13). Catalysed by acetate---CoA ligase (ADP-forming): BLASA_3569.
- Propanoate <=> Propanoyl-CoA. ATP + Propanoate + CoA <=> AMP + Diphosphate + Propanoyl-CoA (R00925, EC 6.2.1.1). Catalysed by acetyl-CoA synthetase: acsA.
- D-Tagatose 6-phosphate <=> D-Tagatose 1,6-bisphosphate. D-Tagatose 6-phosphate + ATP <=> D-Tagatose 1,6-bisphosphate + ADP (R03236, EC 2.7.1.11). Catalysed by ATP-dependent phosphofructokinase / diphosphate-dependent phosphofructokinase: pfkA, pfkA2.
- myo-Inositol 4-phosphate <=> myo-Inositol. myo-Inositol 4-phosphate + H2O <=> myo-Inositol + Orthophosphate (R01186, EC 3.1.3.25). Catalysed by myo-inositol-1(or 4)-monophosphatase: suhB2.
- 4-Aminobutyraldehyde <=> 4-Aminobutanoate. 4-Aminobutyraldehyde + NADP+ + H2O <=> 4-Aminobutanoate + NADPH + H+ (R01986, EC 1.2.1.3). Catalysed by aldehyde dehydrogenase (NAD+): ald2.
- 4-Aminobutyraldehyde <=> 4-Aminobutanoate. 4-Aminobutyraldehyde + NAD+ + H2O <=> 4-Aminobutanoate + NADH + H+ (R02549, EC 1.2.1.3). Catalysed by aldehyde dehydrogenase (NAD+): ald2.
- N-Methylputrescine <=> 1-Methylpyrrolinium. N-Methylputrescine + Oxygen + H+ <=> 1-Methylpyrrolinium + Hydrogen peroxide + Ammonia (R04027, EC 1.4.3.21). Catalysed by primary-amine oxidase: BLASA_3513.
- Creatinine <=> N-Methylhydantoin. Creatinine + H2O <=> N-Methylhydantoin + Ammonia (R02922, EC 3.5.4.21). Catalysed by cytosine/creatinine deaminase: FCA1.
- N-Methylhydantoin <=> N-Carbamoylsarcosine. ATP + N-Methylhydantoin + 2 H2O <=> ADP + Orthophosphate + N-Carbamoylsarcosine (R03187, EC 3.5.2.14). Catalysed by N-methylhydantoinase A: hyuA (BLASA_0123), BLASA_3401; N-methylhydantoinase B: BLASA_0122, BLASA_3400.
- L-Glutamate 5-semialdehyde <=> L-Glutamate. L-Glutamate 5-semialdehyde + NAD+ + H2O <=> L-Glutamate + NADH + H+ (R00245, EC 1.2.1.88). Catalysed by 1-pyrroline-5-carboxylate dehydrogenase: BLASA_1201.
- 3'-Phosphoadenylyl sulfate <=> Adenylyl sulfate. 3'-Phosphoadenylyl sulfate + H2O <=> Adenylyl sulfate + Orthophosphate (R00508, EC 3.1.3.7). Catalysed by 3'(2'), 5'-bisphosphate nucleotidase: suhB (BLASA_0680), BLASA_4554; bifunctional oligoribonuclease and PAP phosphatase NrnA: BLASA_3740.
- Parapyruvate <=> Pyruvate. Parapyruvate <=> 2 Pyruvate (R00008, EC 4.1.3.17). Catalysed by 4-hydroxy-4-methyl-2-oxoglutarate aldolase: ligK (BLASA_2604).
- UDP-L-arabinose <=> UDP-L-arabinofuranose (R09009, EC 5.4.99.9). Catalysed by UDP-galactopyranose mutase: rfbD.
- sn-Glycerol 3-phosphate <=> Glycerol. sn-Glycerol 3-phosphate + H2O <=> Glycerol + Orthophosphate (R00841, EC 3.1.3.21). Catalysed by glycerol-1-phosphatase: BLASA_2477.
- sn-Glycerol 3-phosphate <=> Glycerone phosphate. sn-Glycerol 3-phosphate + NAD+ <=> Glycerone phosphate + NADH + H+ (R00842, EC 1.1.1.94). Catalysed by glycerol-3-phosphate dehydrogenase (NAD(P)+): gpsA (BLASA_3827).
- sn-Glycerol 3-phosphate <=> Glycerone phosphate. sn-Glycerol 3-phosphate + NADP+ <=> Glycerone phosphate + NADPH + H+ (R00844, EC 1.1.1.94). Catalysed by glycerol-3-phosphate dehydrogenase (NAD(P)+): gpsA.
- sn-Glycerol 3-phosphate <=> Glycerol. ATP + Glycerol <=> ADP + sn-Glycerol 3-phosphate (R00847, EC 2.7.1.30). Catalysed by glycerol kinase: glpK (BLASA_4993).
- sn-Glycerol 3-phosphate <=> Glycerone phosphate. sn-Glycerol 3-phosphate + FAD <=> Glycerone phosphate + FADH2 (R00848, EC 1.1.5.3). Catalysed by glycerol-3-phosphate dehydrogenase: glpD (BLASA_0230), glpD2 (BLASA_4108).
- Acylglycerone phosphate <=> O-Alkylglycerone phosphate. Acylglycerone phosphate + Long-chain alcohol <=> O-Alkylglycerone phosphate + Long-chain acid anion (R04311, EC 2.5.1.26). Catalysed by alkyldihydroxyacetonephosphate synthase: BLASA_0229, BLASA_5025.
- 1,2-Diacyl-sn-glycerol <=> Phosphatidate. ATP + 1,2-Diacyl-sn-glycerol <=> ADP + Phosphatidate (R02240, EC 2.7.1.107). Catalysed by diacylglycerol kinase (ATP): BLASA_2664.
- CDP-diacylglycerol <=> Phosphatidylglycerophosphate. CDP-diacylglycerol + sn-Glycerol 3-phosphate <=> CMP + Phosphatidylglycerophosphate (R01801, EC 2.7.8.5). Catalysed by CDP-diacylglycerol---glycerol-3-phosphate 3-phosphatidyltransferase: pgsA2 (BLASA_3697).
- CDP-diacylglycerol + Phosphatidylglycerol <=> Cardiolipin. Phosphatidylglycerol + CDP-diacylglycerol <=> Cardiolipin + CMP (R02030, EC 2.7.8.41). Catalysed by cardiolipin synthase (CMP-forming): pgsA (BLASA_2615).
- Cardiolipin <=> Phosphatidylglycerol. 2 Phosphatidylglycerol <=> Cardiolipin + Glycerol (R07390, EC 2.7.8.-). Catalysed by cardiolipin synthase A/B: BLASA_1732.
- D-Glucose 6-phosphate <=> D-Glucose. ATP + D-Glucose <=> ADP + D-Glucose 6-phosphate (R00299, EC 2.7.1.2). Catalysed by glucokinase: glcK.
- D-Glucose 6-phosphate <=> D-Fructose 6-phosphate (R00771, EC 5.3.1.9). Catalysed by glucose-6-phosphate isomerase: pgi.
